Path2Models BMID000000142807: Pentose and glucuronate interconversions
Organism: Lactobacillus brevis KB290
16 reactions and 18 genes.
The model assigns no subsystems; reactions are grouped by the KEGG pathway of their KEGG reaction, so a group may be only a fragment of its pathway. Arrows are two-way because the pipeline did not curate directions.

1. D-Ribulose-5-phosphate 3-epimerase (MNXR4653_i), EC 5.1.3.1
   D-xylulose 5-phosphate(2-) ⇌ D-ribulose 5-phosphate(2-)  (intracellular)
   Genes: LVISKB_1010

2. ATP:3-dehydro-L-gulonate 6-phosphotransferase (MNXR165_i), EC 2.7.1.53
   H(+) + 3-dehydro-L-gulonate 6-phosphate + ADP ⇌ ATP + 3-dehydro-L-gulonate  (intracellular)
   Genes: LVISKB_2270

3. beta-D-glucuronoside glucuronosohydrolase (MNXR59258_i), EC 3.2.1.31
   acceptor beta-D-glucuronoside + H2O ⇌ D-glucopyranuronate + a primary alcohol  (intracellular)
   Genes: LVISKB_0137

4. D-glucuronate aldose-ketose-isomerase (MNXR2849_i), EC 5.3.1.12
   D-glucopyranuronate ⇌ D-fructuronate  (intracellular)
   Genes: LVISKB_0134 or LVISKB_0149

5. D-Mannonate:NAD+ 5-oxidoreductase (MNXR3421_i), EC 1.1.1.57
   H(+) + NADH(2-) + D-fructuronate ⇌ D-mannonate + NAD(+)  (intracellular)
   Genes: LVISKB_0138

6. D-mannonate hydro-lyase (MNXR3617_i), EC 4.2.1.8
   H2O + 2-dehydro-3-deoxy-D-gluconate ⇌ D-mannonate  (intracellular)
   Genes: LVISKB_0145

7. 2-Dehydro-3-deoxy-D-gluconate:NAD+ 5-oxidoreductase (MNXR6834_i), EC 1.1.1.125, 1.1.1.127
   H(+) + NADH(2-) + 3-deoxy-D-glycero-hexo-2,5-diulosonate ⇌ 2-dehydro-3-deoxy-D-gluconate + NAD(+)  (intracellular)
   Genes: LVISKB_0105 or LVISKB_0334

8. L-Arabinose aldose-ketose-isomerase (MNXR765_i), EC 5.3.1.4
   L-arabinopyranose ⇌ L-Ribulose  (intracellular)
   Genes: LVISKB_1672

9. L-ribulose-5-phosphate 4-epimerase (MNXR4588_i), EC 5.1.3.4
   D-xylulose 5-phosphate(2-) ⇌ L-ribulose 5-phosphate(2-)  (intracellular)
   Genes: LVISKB_1673 or LVISKB_2268

10. L-ribulose-5-phosphate 3-epimerase (MNXR5347_i), EC 5.-.-.-, 5.1.3.1, 5.1.3.22
   L-xylulose 5-phosphate(2-) ⇌ L-ribulose 5-phosphate(2-)  (intracellular)
   Genes: LVISKB_2269

11. ATP:D-xylulose 5-phosphotransferase (MNXR35620_i), EC 2.7.1.17
   H(+) + D-xylulose 5-phosphate(2-) + ADP ⇌ ATP + D-Xylulose  (intracellular)
   Genes: LVISKB_0185

12. D-xylose aldose-ketose-isomerase (MNXR32596_i), EC 5.3.1.5
   D-xylose ⇌ D-Xylulose  (intracellular)
   Genes: LVISKB_0184

13. ATP:L-xylulose 5-phosphotransferase (MNXR35658_i), EC 2.7.1.53
   H(+) + L-xylulose 5-phosphate(2-) + ADP ⇌ ATP + L-Xylulose  (intracellular)
   Genes: LVISKB_2270

14. UTP:alpha-D-glucose-1-phosphate uridylyltransferase (MNXR37123_i), EC 2.7.7.9
   H(+) + diphosphate(3-) + UDP-D-glucose(2-) ⇌ H(+) + UTP (3-) + alpha-D-glucose 1-phosphate(2-)  (intracellular)
   Genes: LVISKB_0656

15. D-Galacturonate aldose-ketose-isomerase (MNXR55612_i), EC 5.3.1.12
   D-Tagaturonate ⇌ alpha-D-galacturonate  (intracellular)
   Genes: LVISKB_0134 or LVISKB_0149

16. 5-Dehydro-4-deoxy-D-glucuronate ketol-isomerase (MNXR6566_i), EC 5.3.1.17
   5-dehydro-4-deoxy-D-glucuronate ⇌ 3-deoxy-D-glycero-hexo-2,5-diulosonate  (intracellular)
   Genes: LVISKB_0125 or LVISKB_0333

Genes: LVISKB_1010, LVISKB_2270, LVISKB_0137, LVISKB_1672, LVISKB_1673, LVISKB_2268, LVISKB_2269, LVISKB_0185, LVISKB_0184, LVISKB_0656, LVISKB_0134, LVISKB_0149, LVISKB_0138, LVISKB_0145, LVISKB_0125, LVISKB_0333, LVISKB_0105, LVISKB_0334